pyruvate decarboxylation in Arabidopsis thaliana
Subsystem of Arnold2014_WT_cold_Loopless_100220 (HAHerrmann/FluxSamplingCol0Fum2), a genome-scale metabolic model of Arabidopsis thaliana. It holds 3 reactions and 7 genes.

- H+, proton + ThPP, Thiamine pyrophosphate + Pyruvate → 2-(alpha-Hydroxyethyl)thiamine diphosphate + CO2, carbon dioxide in the mitochondrion. Pyr dehydrogenase (EC 2.2.1.6, 1.2.4.1), encoded by 2*(E1 ALPHA [AT1G59900]) and 2*(MAB1 [AT5G50850]). Closed in the default model.
- 2-(alpha-Hydroxyethyl)thiamine diphosphate + Lipoamide → ThPP, Thiamine pyrophosphate + Acetyldihydrolipoamide in the mitochondrion. Pyr dehydrogenase (EC 1.2.4.1), encoded by 2*(E1 ALPHA [AT1G59900]) and 2*(MAB1 [AT5G50850]). Closed in the default model.
- Acetyldihydrolipoamide + CoA → Acetyl-Coenzyme A + Dihydrolipoamide in the mitochondrion. DHL acetyltransferase (EC 2.3.1.12), encoded by 3*(LTA3 [AT3G52200] or AT3G13930 or AT1G54220). Closed in the default model.

Genes: 2*, E1 ALPHA, MAB1, 3*, LTA3, AT3G13930, AT1G54220